One subsystem of SI3_iJN1411final_flux_w_rhamnolipid_biosynthesis (liaochen1988/Source_code_for_Pseudomonas_Metabolomics_Paper), a genome-scale metabolic model of Pseudomonas putida KT2440: 3 reactions and 5 genes.
The model file names no subsystems; reactions are grouped by the subsystem or pathway that their identifiers have in BiGG, VMH, KEGG or MetaCyc, so a group may be only a fragment of its pathway.

1. dehydrogluconokinase, EC 2.7.1.13
   2 Dehydro D gluconate + ATP + 2 H -> 6 Phospho 2 dehydro D gluconate + ADP  (cytosol)
   Genes: PP_3378

2. phosphogluconate 2 dehydrogenase, EC 1.1.1.43
   6 Phospho 2 dehydro D gluconate + Nicotinamide adenine dinucleotide phosphate reduced <-> 6 Phospho D gluconate + 2 H + NADP+  (cytosol)
   Genes: PP_3376

3. gluconate 2 dehydrogenase periplasm
   D Gluconate [periplasm] + Ubiquinone 8 [cytosol] <-> 2 Dehydro D gluconate [periplasm] + Ubiquinol 8 [cytosol]
   Genes: PP_3382 and PP_3383 and PP_3384

Genes: PP_3378, PP_3382, PP_3383, PP_3384, PP_3376

Subsystem: Glycolysis